Purine catabolism in Staphylococcus aureus M1229
Subsystem of AGORA2 Staphylococcus aureus M1229, a genome-scale metabolic model of Staphylococcus aureus M1229, version 2.01. It holds 10 reactions and 9 genes.

reaction | equation | compartment | EC | gene rule | PMID
5AIZCDC: 5aizc decarboxylase | 5-amino-1-(5-phospho-D-ribosyl)imidazole-4-carboxylate + proton -> 5-amino-1-(5-phospho-D-ribosyl)imidazole + Carbon dioxide | cytosol | 4.1.1.21 | (U7A_RS04755 and U7A_RS04760) or U7A_RS04760 or U7A_RS04755 | -
ADNUC: adenosine hydrolase | Adenosine + Water -> Adenine + D-ribose | cytosol | 3.2.2.8 | U7A_RS14170 | -
PUNP2: Purine-Nucleoside Phosphorylase (Deoxyadenosine) | 2-deoxyadenosine + hydrogenphosphate <-> 2-Deoxy-D-ribose 1-phosphate + Adenine | cytosol | 2.4.2.1 | U7A_RS13650 or U7A_RS10205 | -
PUNP4: Purine-Nucleoside Phosphorylase (Deoxyguanosine) | Deoxyguanosine + hydrogenphosphate <-> 2-Deoxy-D-ribose 1-phosphate + Guanine | cytosol | 2.4.2.1, 2.4.2.4 | U7A_RS10205 or U7A_RS13650 | -
PUNP6: Purine-Nucleoside Phosphorylase (Deoxyinosine) | Deoxyinosine + hydrogenphosphate <-> 2-Deoxy-D-ribose 1-phosphate + Hypoxanthine | cytosol | 2.4.2.1, 2.4.2.4 | U7A_RS10205 or U7A_RS13650 | -
PUNP5: Purine-Nucleoside Phosphorylase (Inosine) | Inosine + hydrogenphosphate <-> Hypoxanthine + alpha-D-Ribose 1-phosphate | cytosol | 2.4.2.1, 2.4.2.15 | U7A_RS13650 or U7A_RS10205 | -
PUNP3: Purine-Nucleoside Phosphorylase (Guanosine) | Guanosine + hydrogenphosphate <-> Guanine + alpha-D-Ribose 1-phosphate | cytosol | 2.4.2.1, 2.4.2.15 | U7A_RS13650 or U7A_RS10205 | -
NTD11: 5-Nucleotidase (IMP) | Water + IMP -> Inosine + hydrogenphosphate | cytosol | 3.1.3.5, 3.1.3.99 | U7A_RS13150 | -
XPPT: xanthine phosphoribosyltransferase | 5-Phospho-alpha-D-ribose 1-diphosphate + Xanthine -> Diphosphate + Xanthosine 5-phosphate | cytosol | 2.4.2.22, 2.4.2.8 | 1158478.3.2182.peg | -
XPPTr: Xanthine phosphoribosyltransferase, reversible | Diphosphate + Xanthosine 5-phosphate <-> 5-Phospho-alpha-D-ribose 1-diphosphate + Xanthine | cytosol | 2.4.2.22, 2.4.2.8 | U7A_RS15375 or U7A_RS14870 | -

Genes: U7A_RS04755, U7A_RS04760, U7A_RS14170, U7A_RS13150, U7A_RS13650, U7A_RS10205, 1158478.3.2182.peg, U7A_RS15375, U7A_RS14870